MegaModel for ASV00190;seqs=154591;samples=417 from 1 members (ModelSEED/MicrobiomeNotebooks): Drug metabolism
Organism: Clostridium sp. SS2/1
5 reactions and 3 genes.
The model file names no subsystems; reactions are grouped by the subsystem or pathway that their identifiers have in BiGG, VMH, KEGG or MetaCyc, so a group may be only a fragment of its pathway.

1. Dihydrouracil Dehydrogenase (NADP) (5,6-dihydro-fluorouracil) (56DFURADH)
   5,6-Dihydro-5-fluorouracil + NADP+ ⇌ 5-Fluorouracil + H+ + NADPH  (cytosol)
   Genes: 411484.7.2595_36.peg

2. Chloramphenicol Microbiota nitroreduction (CAP_NR)
   Chloramphenicol + H+ + NADPH ⇌ Nitrosochloramphenicol + H2O + NADP+  (cytosol)
   Genes: 411484.7.1672.peg

3. Clonazepam Microbiota nitroreduction (CZP_NR)
   Clonazepam + 3 H+ + 3 NADPH ⇌ 7-Aminoclonazepam + 2 H2O + 3 NADP+  (cytosol)
   Genes: 411484.7.1672.peg

4. Cytidine Deaminase (Gemcitabine) (DFDCYTDD)
   Gemcitabine + H2O + H+ → 2,2-Difluorodeoxyuridine + Ammonium  (cytosol)
   Genes: 411484.7.632.peg

5. Nitrazepam Microbiota nitroreduction (NZP_NR)
   Nitrazepam, Benzalin, Neozepam + 3 H+ + 3 NADPH ⇌ 7-Amino Nitrozepam + 2 H2O + 3 NADP+  (cytosol)
   Genes: 411484.7.1672.peg